One subsystem of AGORA2 Streptococcus equi subsp equi 4047, a genome-scale metabolic model of Streptococcus equi subsp equi 4047, version 2.01: 3 reactions and 2 genes.

- 2-Demethylmenaquinol 8 + S-Adenosyl-L-methionine -> S-Adenosyl-L-homocysteine + H+ + Menaquinol 8 in the cytosol. S-adenosylmethione:2-demthylmenaquinole methyltransferase (menaquinone 8) (EC 2.1.1.163), encoded by 148942.4.peg.982.
- 2-Demethylmenaquinone 8 + S-Adenosyl-L-methionine <-> S-Adenosyl-L-homocysteine + H+ + Menaquinone 8 in the cytosol. S-adenosylmethione:2-demthylmenaquinone methyltransferase (menaquinone 8), encoded by 553482.3.1114.peg.
- 2-Octaprenyl-6-methoxy-1,4-benzoquinol + S-Adenosyl-L-methionine -> 2-Octaprenyl-3-methyl-6-methoxy- 1,4-benzoquinol + S-Adenosyl-L-homocysteine + H+ in the cytosol. 2-Octaprenyl-6-methoxy-benzoquinol methylase (EC 2.1.1.201), encoded by 148942.4.peg.982.

Subsystem: Ubiquinone and other terpenoid-quinone biosynthesis